# Xylene degradation - Lactiplantibacillus plantarum 16
KEGG pathway lpz00622
Organism: Lactiplantibacillus plantarum 16 (Prokaryotes > Bacteria > Bacilli > Lactiplantibacillus)
Derived from the reference map by orthology, which does not show that the pathway is active here.
Class: Metabolism > Xenobiotics biodegradation and metabolism

Reactions
- 4-Methylbenzyl alcohol => p-Tolualdehyde. 4-Methylbenzyl alcohol + NAD+ <=> p-Tolualdehyde + NADH + H+ (R05282, EC 1.1.1.90). Catalysed by aryl-alcohol dehydrogenase: Lp16_2405, Lp16_G006.
- 2-Methylbenzyl alcohol => 2-Methylbenzaldehyde. 2-Methylbenzyl alcohol + NAD+ <=> 2-Methylbenzaldehyde + NADH + H+ (R05348, EC 1.1.1.90). Catalysed by aryl-alcohol dehydrogenase: Lp16_2405, Lp16_G006.
- 3-Methylbenzyl alcohol => 3-Methylbenzaldehyde. 3-Methylbenzyl alcohol + NAD+ <=> 3-Methylbenzaldehyde + NADH + H+ (R05347, EC 1.1.1.90). Catalysed by aryl-alcohol dehydrogenase: Lp16_2405, Lp16_G006.
- 2-Hydroxy-5-methyl-cis,cis-muconate <=> 2-Oxo-5-methyl-cis-muconate (R05389, EC 5.3.2.6). Catalysed by 4-oxalocrotonate tautomerase: Lp16_1318.
